Blautia hydrogenotrophica DSM 10507 (MGXlab/DNNGIOR): Lysine metabolism
Organism: Blautia hydrogenotrophica DSM 10507
7 reactions and 10 genes.

1. L,L-diaminopimelate aminotransferase
   LL-2,6-Diaminoheptanedioate + 2-Oxoglutarate ⇌ L-glutamate(1-) + H2O + H+ + 2,3,4,5-Tetrahydrodipicolinate  (cytoplasm)
   Genes: 476272.5.peg.693

2. 6-Amino-2-oxohexanoate cyclation
   6-amino-2-oxohexanoic acid ⇌ 1-piperideine-2-carboxylate + H2O  (cytoplasm)

3. diaminopimelate epimerase, EC 5.1.1.7
   LL-2,6-Diaminoheptanedioate ⇌ meso-2,6-Diaminoheptanedioate  (cytoplasm)
   Genes: 476272.5.peg.2692

4. diaminopimelate decarboxylase, EC 4.1.1.20
   meso-2,6-Diaminoheptanedioate + H+ → CO2 + L-lysinium(1+)  (cytoplasm)
   Genes: 476272.5.peg.746

5. dihydrodipicolinate synthase
   L-Aspartate 4-semialdehyde + pyruvate → 2,3-Dihydrodipicolinate + 2 H2O + H+  (cytoplasm)
   Genes: 476272.5.peg.1327 or 476272.5.peg.1451 or 476272.5.peg.20 or 476272.5.peg.334 or 476272.5.peg.737 or 476272.5.peg.872

6. dihydrodipicolinate reductase (NADPH), EC 1.3.1.26
   2,3-Dihydrodipicolinate + H+ + NADPH → NADP+ + 2,3,4,5-Tetrahydrodipicolinate  (cytoplasm)
   Genes: 476272.5.peg.1452

7. L-2-Amino-6-oxopimelate conversion to 2,3,4,5-Tetrahydrodipicolinate (spontaneous)
   L-2-Amino-6-oxopimelate → H2O + H+ + 2,3,4,5-Tetrahydrodipicolinate  (cytoplasm)

Genes: 476272.5.peg.693, 476272.5.peg.746, 476272.5.peg.2692, 476272.5.peg.1452, 476272.5.peg.1327, 476272.5.peg.1451, 476272.5.peg.20, 476272.5.peg.334, 476272.5.peg.737, 476272.5.peg.872